Sphingolipid metabolism in Lactobacillus acidophilus DSM 9126
Subsystem of Lactobacillus acidophilus DSM 9126 (Tjmoutinho/Lactobacillus), a genome-scale metabolic model of Lactobacillus acidophilus DSM 9126. It holds 4 reactions and 4 genes.
The model file names no subsystems; reactions are grouped by the subsystem or pathway that their identifiers have in BiGG, VMH, KEGG or MetaCyc, so a group may be only a fragment of its pathway.

1. beta-D-Galactosyl-1,4-beta-D-glucosylceramide galactohydrolase (rxn11567_c), EC 3.2.1.23
   H2O + LacCer <=> Galactose + Glucocerebroside  (cytosol)
   Genes: 1226676_._3_._peg_._1087 or 1226676_._3_._peg_._992

2. beta-D-Galactosyl-1,4-beta-D-glucosylceramide galactohydrolase (rxn02409_c), EC 3.2.1.23
   H2O + LacCer <=> beta D-Galactose + Glucocerebroside  (cytosol)
   Genes: 1226676_._3_._peg_._1087 or 1226676_._3_._peg_._992

3. Sphingomyelin cholinephosphohydrolase (rxn01844_c), EC 3.1.4.12
   H2O + Sphingomyelin <=> H+ + Ceramide + Phosphocholine  (cytosol)
   Genes: 1226676_._3_._peg_._566

4. Acylneuraminyl hydrolase (rxn02821_c), EC 3.2.1.18
   Neu5Ac + Cerebroside <=> H2O + GM4  (cytosol)
   Genes: 1226676_._3_._peg_._505

Genes: 1226676_._3_._peg_._1087, 1226676_._3_._peg_._992, 1226676_._3_._peg_._566, 1226676_._3_._peg_._505